Group XIIA secretory phospholipase A2 (gene PLA2G12A, UniProt Q9BZM1, HMDBP00067, locus 4q25); also called GXII sPLA2, Phosphatidylcholine 2-acylhydrolase 12A, sPLA2-XII (part 8 of 10)

Organism: Homo sapiens

Associated metabolites:
PC(22:5(4Z,7Z,10Z,13Z,16Z)/6 keto-PGF1alpha); PC(22:5(4Z,7Z,10Z,13Z,16Z)/LTE4); PC(22:5(4Z,7Z,10Z,13Z,16Z)/PGD1); PC(22:5(4Z,7Z,10Z,13Z,16Z)/PGD2); PC(22:5(4Z,7Z,10Z,13Z,16Z)/PGE1); PC(22:5(4Z,7Z,10Z,13Z,16Z)/PGE2); PC(22:5(4Z,7Z,10Z,13Z,16Z)/PGF1alpha); PC(22:5(4Z,7Z,10Z,13Z,16Z)/PGF2alpha); PC(22:5(4Z,7Z,10Z,13Z,16Z)/PGJ2); PC(22:5(4Z,7Z,10Z,13Z,16Z)/TXB2); PC(22:5(4Z,7Z,10Z,13Z,19Z)-O(16,17)/14:0); PC(22:5(4Z,7Z,10Z,13Z,19Z)-O(16,17)/14:1(9Z)); PC(22:5(4Z,7Z,10Z,13Z,19Z)-O(16,17)/15:0); PC(22:5(4Z,7Z,10Z,13Z,19Z)-O(16,17)/16:0); PC(22:5(4Z,7Z,10Z,13Z,19Z)-O(16,17)/16:1(9Z)); PC(22:5(4Z,7Z,10Z,13Z,19Z)-O(16,17)/17:0); PC(22:5(4Z,7Z,10Z,13Z,19Z)-O(16,17)/18:0); PC(22:5(4Z,7Z,10Z,13Z,19Z)-O(16,17)/18:1(11Z)); PC(22:5(4Z,7Z,10Z,13Z,19Z)-O(16,17)/18:1(9Z)); PC(22:5(4Z,7Z,10Z,13Z,19Z)-O(16,17)/18:2(9Z,12Z)); PC(22:5(4Z,7Z,10Z,13Z,19Z)-O(16,17)/18:3(6Z,9Z,12Z)); PC(22:5(4Z,7Z,10Z,13Z,19Z)-O(16,17)/18:3(9Z,12Z,15Z)); PC(22:5(4Z,7Z,10Z,13Z,19Z)-O(16,17)/18:4(6Z,9Z,12Z,15Z)); PC(22:5(4Z,7Z,10Z,13Z,19Z)-O(16,17)/20:0); PC(22:5(4Z,7Z,10Z,13Z,19Z)-O(16,17)/20:1(11Z)); PC(22:5(4Z,7Z,10Z,13Z,19Z)-O(16,17)/20:2(11Z,14Z)); PC(22:5(4Z,7Z,10Z,13Z,19Z)-O(16,17)/20:3(5Z,8Z,11Z)); PC(22:5(4Z,7Z,10Z,13Z,19Z)-O(16,17)/20:3(8Z,11Z,14Z)); PC(22:5(4Z,7Z,10Z,13Z,19Z)-O(16,17)/20:4(5Z,8Z,11Z,14Z)); PC(22:5(4Z,7Z,10Z,13Z,19Z)-O(16,17)/20:4(8Z,11Z,14Z,17Z)); PC(22:5(4Z,7Z,10Z,13Z,19Z)-O(16,17)/20:5(5Z,8Z,11Z,14Z,17Z)); PC(22:5(4Z,7Z,10Z,13Z,19Z)-O(16,17)/22:0); PC(22:5(4Z,7Z,10Z,13Z,19Z)-O(16,17)/22:1(13Z)); PC(22:5(4Z,7Z,10Z,13Z,19Z)-O(16,17)/22:2(13Z,16Z)); PC(22:5(4Z,7Z,10Z,13Z,19Z)-O(16,17)/22:3(10Z,13Z,16Z)); PC(22:5(4Z,7Z,10Z,13Z,19Z)-O(16,17)/22:4(7Z,10Z,13Z,16Z)); PC(22:5(4Z,7Z,10Z,13Z,19Z)-O(16,17)/22:5(4Z,7Z,10Z,13Z,16Z)); PC(22:5(4Z,7Z,10Z,13Z,19Z)-O(16,17)/22:5(7Z,10Z,13Z,16Z,19Z)); PC(22:5(4Z,7Z,10Z,13Z,19Z)-O(16,17)/22:6(4Z,7Z,10Z,13Z,16Z,19Z)); PC(22:5(4Z,7Z,10Z,13Z,19Z)-O(16,17)/24:0); PC(22:5(4Z,7Z,10Z,13Z,19Z)-O(16,17)/24:1(15Z)); PC(22:5(4Z,7Z,10Z,13Z,19Z)-O(16,17)/2:0); PC(22:5(4Z,7Z,10Z,13Z,19Z)-O(16,17)/DiMe(11,3)); PC(22:5(4Z,7Z,10Z,13Z,19Z)-O(16,17)/DiMe(11,5)); PC(22:5(4Z,7Z,10Z,13Z,19Z)-O(16,17)/DiMe(13,5)); PC(22:5(4Z,7Z,10Z,13Z,19Z)-O(16,17)/DiMe(9,3)); PC(22:5(4Z,7Z,10Z,13Z,19Z)-O(16,17)/DiMe(9,5)); PC(22:5(4Z,7Z,10Z,13Z,19Z)-O(16,17)/P-16:0); PC(22:5(4Z,7Z,10Z,13Z,19Z)-O(16,17)/P-18:0); PC(22:5(4Z,7Z,10Z,13Z,19Z)-O(16,17)/P-18:1(11Z)); PC(22:5(4Z,7Z,10Z,13Z,19Z)-O(16,17)/P-18:1(9Z)); PC(22:5(7Z,10Z,13Z,16Z,19Z)/18:1(12Z)-2OH(9,10)); PC(22:5(7Z,10Z,13Z,16Z,19Z)/18:1(12Z)-O(9S,10R)); PC(22:5(7Z,10Z,13Z,16Z,19Z)/18:1(9Z)-O(12,13)); PC(22:5(7Z,10Z,13Z,16Z,19Z)/18:2(10E,12Z)+=O(9)); PC(22:5(7Z,10Z,13Z,16Z,19Z)/18:2(9Z,11E)+=O(13)); PC(22:5(7Z,10Z,13Z,16Z,19Z)/18:3(10,12,15)-OH(9)); PC(22:5(7Z,10Z,13Z,16Z,19Z)/18:3(9,11,15)-OH(13)); PC(22:5(7Z,10Z,13Z,16Z,19Z)/20:3(5Z,11Z,14Z)-O(8,9)); PC(22:5(7Z,10Z,13Z,16Z,19Z)/20:3(5Z,8Z,11Z)-O(14R,15S)); PC(22:5(7Z,10Z,13Z,16Z,19Z)/20:3(5Z,8Z,14Z)-O(11S,12R)); PC(22:5(7Z,10Z,13Z,16Z,19Z)/20:3(6,8,11)-OH(5)); PC(22:5(7Z,10Z,13Z,16Z,19Z)/20:3(8Z,11Z,14Z)-2OH(5,6)); PC(22:5(7Z,10Z,13Z,16Z,19Z)/20:3(8Z,11Z,14Z)-O(5,6)); PC(22:5(7Z,10Z,13Z,16Z,19Z)/20:4(5E,8Z,12Z,14Z)-OH(11R)); PC(22:5(7Z,10Z,13Z,16Z,19Z)/20:4(5Z,7E,11Z,14Z)-OH(9)); PC(22:5(7Z,10Z,13Z,16Z,19Z)/20:4(5Z,8Z,10E,14Z)-OH(12S)); PC(22:5(7Z,10Z,13Z,16Z,19Z)/20:4(5Z,8Z,11Z,13E)+=O(15)); PC(22:5(7Z,10Z,13Z,16Z,19Z)/20:4(5Z,8Z,11Z,13E)-OH(15S)); PC(22:5(7Z,10Z,13Z,16Z,19Z)/20:4(5Z,8Z,11Z,14Z)-OH(16R)); PC(22:5(7Z,10Z,13Z,16Z,19Z)/20:4(5Z,8Z,11Z,14Z)-OH(17)); PC(22:5(7Z,10Z,13Z,16Z,19Z)/20:4(5Z,8Z,11Z,14Z)-OH(18R)); PC(22:5(7Z,10Z,13Z,16Z,19Z)/20:4(5Z,8Z,11Z,14Z)-OH(19S)); PC(22:5(7Z,10Z,13Z,16Z,19Z)/20:4(5Z,8Z,11Z,14Z)-OH(20)); PC(22:5(7Z,10Z,13Z,16Z,19Z)/20:4(6E,8Z,11Z,13E)-2OH(5S,15S)); PC(22:5(7Z,10Z,13Z,16Z,19Z)/20:4(6E,8Z,11Z,14Z)+=O(5)); PC(22:5(7Z,10Z,13Z,16Z,19Z)/20:4(6E,8Z,11Z,14Z)-OH(5S)); PC(22:5(7Z,10Z,13Z,16Z,19Z)/20:4(6Z,8E,10E,14Z)-2OH(5S,12R)); PC(22:5(7Z,10Z,13Z,16Z,19Z)/20:4(7E,9E,11Z,13E)-3OH(5S,6R,15S)); PC(22:5(7Z,10Z,13Z,16Z,19Z)/20:4(8Z,11Z,14Z,17Z)-2OH(5S,6R)); PC(22:5(7Z,10Z,13Z,16Z,19Z)/20:5(5Z,8Z,10E,14Z,17Z)-OH(12)); PC(22:5(7Z,10Z,13Z,16Z,19Z)/20:5(5Z,8Z,11Z,14Z,16E)-OH(18)); PC(22:5(7Z,10Z,13Z,16Z,19Z)/20:5(5Z,8Z,11Z,14Z,16E)-OH(18R)); PC(22:5(7Z,10Z,13Z,16Z,19Z)/20:5(6E,8Z,11Z,14Z,17Z)-OH(5)); PC(22:5(7Z,10Z,13Z,16Z,19Z)/20:5(7Z,9Z,11E,13E,17Z)-3OH(5,6,15)); PC(22:5(7Z,10Z,13Z,16Z,19Z)/22:5(4Z,7Z,10Z,13Z,19Z)-O(16,17)); PC(22:5(7Z,10Z,13Z,16Z,19Z)/22:6(4Z,7Z,10Z,12E,16Z,19Z)-OH(14)); PC(22:5(7Z,10Z,13Z,16Z,19Z)/22:6(4Z,7Z,10Z,13E,15E,19Z)-OH(17)); PC(22:5(7Z,10Z,13Z,16Z,19Z)/22:6(4Z,7Z,11E,13Z,15E,19Z)-2OH(10S,17)); PC(22:5(7Z,10Z,13Z,16Z,19Z)/22:6(4Z,8Z,10Z,13Z,16Z,19Z)-OH(7)); PC(22:5(7Z,10Z,13Z,16Z,19Z)/22:6(5Z,7Z,10Z,13Z,16Z,19Z)-OH(4)); PC(22:5(7Z,10Z,13Z,16Z,19Z)/22:6(5Z,8E,10Z,13Z,15E,19Z)-2OH(7S, 17S)); PC(22:5(7Z,10Z,13Z,16Z,19Z)/5-iso PGF2VI); PC(22:5(7Z,10Z,13Z,16Z,19Z)/6 keto-PGF1alpha); PC(22:5(7Z,10Z,13Z,16Z,19Z)/LTE4); PC(22:5(7Z,10Z,13Z,16Z,19Z)/PGD1); PC(22:5(7Z,10Z,13Z,16Z,19Z)/PGD2); PC(22:5(7Z,10Z,13Z,16Z,19Z)/PGE1); PC(22:5(7Z,10Z,13Z,16Z,19Z)/PGE2); PC(22:5(7Z,10Z,13Z,16Z,19Z)/PGF1alpha); PC(22:5(7Z,10Z,13Z,16Z,19Z)/PGF2alpha); PC(22:5(7Z,10Z,13Z,16Z,19Z)/PGJ2); PC(22:5(7Z,10Z,13Z,16Z,19Z)/TXB2); PC(22:6(4Z,7Z,10Z,12E,16Z,19Z)-OH(14)/14:0); PC(22:6(4Z,7Z,10Z,12E,16Z,19Z)-OH(14)/14:1(9Z)); PC(22:6(4Z,7Z,10Z,12E,16Z,19Z)-OH(14)/15:0); PC(22:6(4Z,7Z,10Z,12E,16Z,19Z)-OH(14)/16:0); PC(22:6(4Z,7Z,10Z,12E,16Z,19Z)-OH(14)/16:1(9Z)); PC(22:6(4Z,7Z,10Z,12E,16Z,19Z)-OH(14)/17:0); PC(22:6(4Z,7Z,10Z,12E,16Z,19Z)-OH(14)/18:0); PC(22:6(4Z,7Z,10Z,12E,16Z,19Z)-OH(14)/18:1(11Z)); PC(22:6(4Z,7Z,10Z,12E,16Z,19Z)-OH(14)/18:1(9Z)); PC(22:6(4Z,7Z,10Z,12E,16Z,19Z)-OH(14)/18:2(9Z,12Z)); PC(22:6(4Z,7Z,10Z,12E,16Z,19Z)-OH(14)/18:3(6Z,9Z,12Z)); PC(22:6(4Z,7Z,10Z,12E,16Z,19Z)-OH(14)/18:3(9Z,12Z,15Z)); PC(22:6(4Z,7Z,10Z,12E,16Z,19Z)-OH(14)/18:4(6Z,9Z,12Z,15Z)); PC(22:6(4Z,7Z,10Z,12E,16Z,19Z)-OH(14)/20:0); PC(22:6(4Z,7Z,10Z,12E,16Z,19Z)-OH(14)/20:1(11Z)); PC(22:6(4Z,7Z,10Z,12E,16Z,19Z)-OH(14)/20:2(11Z,14Z)); PC(22:6(4Z,7Z,10Z,12E,16Z,19Z)-OH(14)/20:3(5Z,8Z,11Z)); PC(22:6(4Z,7Z,10Z,12E,16Z,19Z)-OH(14)/20:3(8Z,11Z,14Z)); PC(22:6(4Z,7Z,10Z,12E,16Z,19Z)-OH(14)/20:4(5Z,8Z,11Z,14Z)); PC(22:6(4Z,7Z,10Z,12E,16Z,19Z)-OH(14)/20:4(8Z,11Z,14Z,17Z)); PC(22:6(4Z,7Z,10Z,12E,16Z,19Z)-OH(14)/20:5(5Z,8Z,11Z,14Z,17Z)); PC(22:6(4Z,7Z,10Z,12E,16Z,19Z)-OH(14)/22:0); PC(22:6(4Z,7Z,10Z,12E,16Z,19Z)-OH(14)/22:1(13Z)); PC(22:6(4Z,7Z,10Z,12E,16Z,19Z)-OH(14)/22:2(13Z,16Z)); PC(22:6(4Z,7Z,10Z,12E,16Z,19Z)-OH(14)/22:3(10Z,13Z,16Z)); PC(22:6(4Z,7Z,10Z,12E,16Z,19Z)-OH(14)/22:4(7Z,10Z,13Z,16Z)); PC(22:6(4Z,7Z,10Z,12E,16Z,19Z)-OH(14)/22:5(4Z,7Z,10Z,13Z,16Z)); PC(22:6(4Z,7Z,10Z,12E,16Z,19Z)-OH(14)/22:5(7Z,10Z,13Z,16Z,19Z)); PC(22:6(4Z,7Z,10Z,12E,16Z,19Z)-OH(14)/22:6(4Z,7Z,10Z,13Z,16Z,19Z)); PC(22:6(4Z,7Z,10Z,12E,16Z,19Z)-OH(14)/24:0); PC(22:6(4Z,7Z,10Z,12E,16Z,19Z)-OH(14)/24:1(15Z)); PC(22:6(4Z,7Z,10Z,12E,16Z,19Z)-OH(14)/2:0); PC(22:6(4Z,7Z,10Z,12E,16Z,19Z)-OH(14)/DiMe(11,3)); PC(22:6(4Z,7Z,10Z,12E,16Z,19Z)-OH(14)/DiMe(13,5)); PC(22:6(4Z,7Z,10Z,12E,16Z,19Z)-OH(14)/DiMe(9,3)); PC(22:6(4Z,7Z,10Z,12E,16Z,19Z)-OH(14)/DiMe(9,5)); PC(22:6(4Z,7Z,10Z,12E,16Z,19Z)-OH(14)/P-16:0); PC(22:6(4Z,7Z,10Z,12E,16Z,19Z)-OH(14)/P-18:0); PC(22:6(4Z,7Z,10Z,12E,16Z,19Z)-OH(14)/P-18:1(11Z)); PC(22:6(4Z,7Z,10Z,12E,16Z,19Z)-OH(14)/P-18:1(9Z)); PC(22:6(4Z,7Z,10Z,13E,15E,19Z)-OH(17)/14:0); PC(22:6(4Z,7Z,10Z,13E,15E,19Z)-OH(17)/14:1(9Z)); PC(22:6(4Z,7Z,10Z,13E,15E,19Z)-OH(17)/15:0); PC(22:6(4Z,7Z,10Z,13E,15E,19Z)-OH(17)/16:0); PC(22:6(4Z,7Z,10Z,13E,15E,19Z)-OH(17)/16:1(9Z)); PC(22:6(4Z,7Z,10Z,13E,15E,19Z)-OH(17)/17:0); PC(22:6(4Z,7Z,10Z,13E,15E,19Z)-OH(17)/18:0); PC(22:6(4Z,7Z,10Z,13E,15E,19Z)-OH(17)/18:1(11Z)); PC(22:6(4Z,7Z,10Z,13E,15E,19Z)-OH(17)/18:1(9Z)); PC(22:6(4Z,7Z,10Z,13E,15E,19Z)-OH(17)/18:2(9Z,12Z)); PC(22:6(4Z,7Z,10Z,13E,15E,19Z)-OH(17)/18:3(6Z,9Z,12Z)); PC(22:6(4Z,7Z,10Z,13E,15E,19Z)-OH(17)/18:3(9Z,12Z,15Z)); PC(22:6(4Z,7Z,10Z,13E,15E,19Z)-OH(17)/18:4(6Z,9Z,12Z,15Z)); PC(22:6(4Z,7Z,10Z,13E,15E,19Z)-OH(17)/20:0); PC(22:6(4Z,7Z,10Z,13E,15E,19Z)-OH(17)/20:1(11Z)); PC(22:6(4Z,7Z,10Z,13E,15E,19Z)-OH(17)/20:2(11Z,14Z)); PC(22:6(4Z,7Z,10Z,13E,15E,19Z)-OH(17)/20:3(5Z,8Z,11Z)); PC(22:6(4Z,7Z,10Z,13E,15E,19Z)-OH(17)/20:3(8Z,11Z,14Z)); PC(22:6(4Z,7Z,10Z,13E,15E,19Z)-OH(17)/20:4(5Z,8Z,11Z,14Z)); PC(22:6(4Z,7Z,10Z,13E,15E,19Z)-OH(17)/20:4(8Z,11Z,14Z,17Z)); PC(22:6(4Z,7Z,10Z,13E,15E,19Z)-OH(17)/20:5(5Z,8Z,11Z,14Z,17Z)); PC(22:6(4Z,7Z,10Z,13E,15E,19Z)-OH(17)/22:0); PC(22:6(4Z,7Z,10Z,13E,15E,19Z)-OH(17)/22:1(13Z)); PC(22:6(4Z,7Z,10Z,13E,15E,19Z)-OH(17)/22:2(13Z,16Z)); PC(22:6(4Z,7Z,10Z,13E,15E,19Z)-OH(17)/22:3(10Z,13Z,16Z)); PC(22:6(4Z,7Z,10Z,13E,15E,19Z)-OH(17)/22:4(7Z,10Z,13Z,16Z)); PC(22:6(4Z,7Z,10Z,13E,15E,19Z)-OH(17)/22:5(4Z,7Z,10Z,13Z,16Z)); PC(22:6(4Z,7Z,10Z,13E,15E,19Z)-OH(17)/22:5(7Z,10Z,13Z,16Z,19Z)); PC(22:6(4Z,7Z,10Z,13E,15E,19Z)-OH(17)/22:6(4Z,7Z,10Z,13Z,16Z,19Z)); PC(22:6(4Z,7Z,10Z,13E,15E,19Z)-OH(17)/24:0); PC(22:6(4Z,7Z,10Z,13E,15E,19Z)-OH(17)/24:1(15Z)); PC(22:6(4Z,7Z,10Z,13E,15E,19Z)-OH(17)/2:0); PC(22:6(4Z,7Z,10Z,13E,15E,19Z)-OH(17)/DiMe(11,3)); PC(22:6(4Z,7Z,10Z,13E,15E,19Z)-OH(17)/DiMe(11,5)); PC(22:6(4Z,7Z,10Z,13E,15E,19Z)-OH(17)/DiMe(13,5)); PC(22:6(4Z,7Z,10Z,13E,15E,19Z)-OH(17)/DiMe(9,3)); PC(22:6(4Z,7Z,10Z,13E,15E,19Z)-OH(17)/DiMe(9,5)); PC(22:6(4Z,7Z,10Z,13E,15E,19Z)-OH(17)/P-16:0); PC(22:6(4Z,7Z,10Z,13E,15E,19Z)-OH(17)/P-18:0); PC(22:6(4Z,7Z,10Z,13E,15E,19Z)-OH(17)/P-18:1(11Z)); PC(22:6(4Z,7Z,10Z,13E,15E,19Z)-OH(17)/P-18:1(9Z)); PC(22:6(4Z,7Z,10Z,13Z,16Z,19Z)/18:1(12Z)-2OH(9,10)); PC(22:6(4Z,7Z,10Z,13Z,16Z,19Z)/18:1(12Z)-O(9S,10R)); PC(22:6(4Z,7Z,10Z,13Z,16Z,19Z)/18:1(9Z)-O(12,13)); PC(22:6(4Z,7Z,10Z,13Z,16Z,19Z)/18:2(10E,12Z)+=O(9)); PC(22:6(4Z,7Z,10Z,13Z,16Z,19Z)/18:2(9Z,11E)+=O(13)); PC(22:6(4Z,7Z,10Z,13Z,16Z,19Z)/18:3(10,12,15)-OH(9)); PC(22:6(4Z,7Z,10Z,13Z,16Z,19Z)/18:3(9,11,15)-OH(13)); PC(22:6(4Z,7Z,10Z,13Z,16Z,19Z)/20:3(5Z,11Z,14Z)-O(8,9)); PC(22:6(4Z,7Z,10Z,13Z,16Z,19Z)/20:3(5Z,8Z,11Z)-O(14R,15S)); PC(22:6(4Z,7Z,10Z,13Z,16Z,19Z)/20:3(5Z,8Z,14Z)-O(11S,12R)); PC(22:6(4Z,7Z,10Z,13Z,16Z,19Z)/20:3(6,8,11)-OH(5)); PC(22:6(4Z,7Z,10Z,13Z,16Z,19Z)/20:3(8Z,11Z,14Z)-2OH(5,6)); PC(22:6(4Z,7Z,10Z,13Z,16Z,19Z)/20:3(8Z,11Z,14Z)-O(5,6)); PC(22:6(4Z,7Z,10Z,13Z,16Z,19Z)/20:4(5E,8Z,12Z,14Z)-OH(11R)); PC(22:6(4Z,7Z,10Z,13Z,16Z,19Z)/20:4(5Z,7E,11Z,14Z)-OH(9)); PC(22:6(4Z,7Z,10Z,13Z,16Z,19Z)/20:4(5Z,8Z,10E,14Z)-OH(12S)); PC(22:6(4Z,7Z,10Z,13Z,16Z,19Z)/20:4(5Z,8Z,11Z,13E)+=O(15)); PC(22:6(4Z,7Z,10Z,13Z,16Z,19Z)/20:4(5Z,8Z,11Z,13E)-OH(15S)); PC(22:6(4Z,7Z,10Z,13Z,16Z,19Z)/20:4(5Z,8Z,11Z,14Z)-OH(16R)); PC(22:6(4Z,7Z,10Z,13Z,16Z,19Z)/20:4(5Z,8Z,11Z,14Z)-OH(17)); PC(22:6(4Z,7Z,10Z,13Z,16Z,19Z)/20:4(5Z,8Z,11Z,14Z)-OH(18R)); PC(22:6(4Z,7Z,10Z,13Z,16Z,19Z)/20:4(5Z,8Z,11Z,14Z)-OH(19S)); PC(22:6(4Z,7Z,10Z,13Z,16Z,19Z)/20:4(5Z,8Z,11Z,14Z)-OH(20)); PC(22:6(4Z,7Z,10Z,13Z,16Z,19Z)/20:4(6E,8Z,11Z,13E)-2OH(5S,15S)); PC(22:6(4Z,7Z,10Z,13Z,16Z,19Z)/20:4(6E,8Z,11Z,14Z)+=O(5)); PC(22:6(4Z,7Z,10Z,13Z,16Z,19Z)/20:4(6E,8Z,11Z,14Z)-OH(5S)); PC(22:6(4Z,7Z,10Z,13Z,16Z,19Z)/20:4(6Z,8E,10E,14Z)-2OH(5S,12R)); PC(22:6(4Z,7Z,10Z,13Z,16Z,19Z)/20:4(7E,9E,11Z,13E)-3OH(5S,6R,15S)); PC(22:6(4Z,7Z,10Z,13Z,16Z,19Z)/20:4(8Z,11Z,14Z,17Z)-2OH(5S,6R)); PC(22:6(4Z,7Z,10Z,13Z,16Z,19Z)/20:5(5Z,8Z,10E,14Z,17Z)-OH(12)); PC(22:6(4Z,7Z,10Z,13Z,16Z,19Z)/20:5(5Z,8Z,11Z,14Z,16E)-OH(18)); PC(22:6(4Z,7Z,10Z,13Z,16Z,19Z)/20:5(5Z,8Z,11Z,14Z,16E)-OH(18R)); PC(22:6(4Z,7Z,10Z,13Z,16Z,19Z)/20:5(6E,8Z,11Z,14Z,17Z)-OH(5)); PC(22:6(4Z,7Z,10Z,13Z,16Z,19Z)/20:5(7Z,9Z,11E,13E,17Z)-3OH(5,6,15)); PC(22:6(4Z,7Z,10Z,13Z,16Z,19Z)/22:5(4Z,7Z,10Z,13Z,19Z)-O(16,17)); PC(22:6(4Z,7Z,10Z,13Z,16Z,19Z)/22:6(4Z,7Z,10Z,12E,16Z,19Z)-OH(14)); PC(22:6(4Z,7Z,10Z,13Z,16Z,19Z)/22:6(4Z,7Z,10Z,13E,15E,19Z)-OH(17)); PC(22:6(4Z,7Z,10Z,13Z,16Z,19Z)/22:6(4Z,7Z,11E,13Z,15E,19Z)-2OH(10S,17)); PC(22:6(4Z,7Z,10Z,13Z,16Z,19Z)/22:6(4Z,8Z,10Z,13Z,16Z,19Z)-OH(7)); PC(22:6(4Z,7Z,10Z,13Z,16Z,19Z)/22:6(5Z,7Z,10Z,13Z,16Z,19Z)-OH(4)); PC(22:6(4Z,7Z,10Z,13Z,16Z,19Z)/22:6(5Z,8E,10Z,13Z,15E,19Z)-2OH(7S, 17S)); PC(22:6(4Z,7Z,10Z,13Z,16Z,19Z)/5-iso PGF2VI); PC(22:6(4Z,7Z,10Z,13Z,16Z,19Z)/6 keto-PGF1alpha); PC(22:6(4Z,7Z,10Z,13Z,16Z,19Z)/LTE4); PC(22:6(4Z,7Z,10Z,13Z,16Z,19Z)/PGD1); PC(22:6(4Z,7Z,10Z,13Z,16Z,19Z)/PGD2); PC(22:6(4Z,7Z,10Z,13Z,16Z,19Z)/PGE1); PC(22:6(4Z,7Z,10Z,13Z,16Z,19Z)/PGE2); PC(22:6(4Z,7Z,10Z,13Z,16Z,19Z)/PGF1alpha); PC(22:6(4Z,7Z,10Z,13Z,16Z,19Z)/PGF2alpha); PC(22:6(4Z,7Z,10Z,13Z,16Z,19Z)/PGJ2); PC(22:6(4Z,7Z,10Z,13Z,16Z,19Z)/TXB2); PC(22:6(4Z,7Z,11E,13Z,15E,19Z)-2OH(10S,17)/14:0); PC(22:6(4Z,7Z,11E,13Z,15E,19Z)-2OH(10S,17)/14:1(9Z)); PC(22:6(4Z,7Z,11E,13Z,15E,19Z)-2OH(10S,17)/15:0); PC(22:6(4Z,7Z,11E,13Z,15E,19Z)-2OH(10S,17)/16:0); PC(22:6(4Z,7Z,11E,13Z,15E,19Z)-2OH(10S,17)/16:1(9Z)); PC(22:6(4Z,7Z,11E,13Z,15E,19Z)-2OH(10S,17)/17:0); PC(22:6(4Z,7Z,11E,13Z,15E,19Z)-2OH(10S,17)/18:0); PC(22:6(4Z,7Z,11E,13Z,15E,19Z)-2OH(10S,17)/18:1(11Z)); PC(22:6(4Z,7Z,11E,13Z,15E,19Z)-2OH(10S,17)/18:1(9Z)); PC(22:6(4Z,7Z,11E,13Z,15E,19Z)-2OH(10S,17)/18:2(9Z,12Z)); PC(22:6(4Z,7Z,11E,13Z,15E,19Z)-2OH(10S,17)/18:3(6Z,9Z,12Z)); PC(22:6(4Z,7Z,11E,13Z,15E,19Z)-2OH(10S,17)/18:3(9Z,12Z,15Z)); PC(22:6(4Z,7Z,11E,13Z,15E,19Z)-2OH(10S,17)/18:4(6Z,9Z,12Z,15Z)); PC(22:6(4Z,7Z,11E,13Z,15E,19Z)-2OH(10S,17)/20:0); PC(22:6(4Z,7Z,11E,13Z,15E,19Z)-2OH(10S,17)/20:1(11Z)); PC(22:6(4Z,7Z,11E,13Z,15E,19Z)-2OH(10S,17)/20:2(11Z,14Z)); PC(22:6(4Z,7Z,11E,13Z,15E,19Z)-2OH(10S,17)/20:3(5Z,8Z,11Z)); PC(22:6(4Z,7Z,11E,13Z,15E,19Z)-2OH(10S,17)/20:3(8Z,11Z,14Z)); PC(22:6(4Z,7Z,11E,13Z,15E,19Z)-2OH(10S,17)/20:4(5Z,8Z,11Z,14Z)); PC(22:6(4Z,7Z,11E,13Z,15E,19Z)-2OH(10S,17)/20:4(8Z,11Z,14Z,17Z)); PC(22:6(4Z,7Z,11E,13Z,15E,19Z)-2OH(10S,17)/20:5(5Z,8Z,11Z,14Z,17Z)); PC(22:6(4Z,7Z,11E,13Z,15E,19Z)-2OH(10S,17)/22:0); PC(22:6(4Z,7Z,11E,13Z,15E,19Z)-2OH(10S,17)/22:1(13Z)); PC(22:6(4Z,7Z,11E,13Z,15E,19Z)-2OH(10S,17)/22:2(13Z,16Z)); PC(22:6(4Z,7Z,11E,13Z,15E,19Z)-2OH(10S,17)/22:3(10Z,13Z,16Z)); PC(22:6(4Z,7Z,11E,13Z,15E,19Z)-2OH(10S,17)/22:4(7Z,10Z,13Z,16Z)); PC(22:6(4Z,7Z,11E,13Z,15E,19Z)-2OH(10S,17)/22:5(4Z,7Z,10Z,13Z,16Z)); PC(22:6(4Z,7Z,11E,13Z,15E,19Z)-2OH(10S,17)/22:5(7Z,10Z,13Z,16Z,19Z)); PC(22:6(4Z,7Z,11E,13Z,15E,19Z)-2OH(10S,17)/22:6(4Z,7Z,10Z,13Z,16Z,19Z)); PC(22:6(4Z,7Z,11E,13Z,15E,19Z)-2OH(10S,17)/24:0); PC(22:6(4Z,7Z,11E,13Z,15E,19Z)-2OH(10S,17)/24:1(15Z)); PC(22:6(4Z,7Z,11E,13Z,15E,19Z)-2OH(10S,17)/2:0); PC(22:6(4Z,7Z,11E,13Z,15E,19Z)-2OH(10S,17)/DiMe(11,3)); PC(22:6(4Z,7Z,11E,13Z,15E,19Z)-2OH(10S,17)/DiMe(11,5)); PC(22:6(4Z,7Z,11E,13Z,15E,19Z)-2OH(10S,17)/DiMe(13,5)); PC(22:6(4Z,7Z,11E,13Z,15E,19Z)-2OH(10S,17)/DiMe(9,3)); PC(22:6(4Z,7Z,11E,13Z,15E,19Z)-2OH(10S,17)/DiMe(9,5)); PC(22:6(4Z,7Z,11E,13Z,15E,19Z)-2OH(10S,17)/P-16:0); PC(22:6(4Z,7Z,11E,13Z,15E,19Z)-2OH(10S,17)/P-18:0); PC(22:6(4Z,7Z,11E,13Z,15E,19Z)-2OH(10S,17)/P-18:1(11Z)); PC(22:6(4Z,7Z,11E,13Z,15E,19Z)-2OH(10S,17)/P-18:1(9Z)); PC(22:6(4Z,8Z,10Z,13Z,16Z,19Z)-OH(7)/14:0); PC(22:6(4Z,8Z,10Z,13Z,16Z,19Z)-OH(7)/14:1(9Z)); PC(22:6(4Z,8Z,10Z,13Z,16Z,19Z)-OH(7)/15:0); PC(22:6(4Z,8Z,10Z,13Z,16Z,19Z)-OH(7)/16:0); PC(22:6(4Z,8Z,10Z,13Z,16Z,19Z)-OH(7)/16:1(9Z)); PC(22:6(4Z,8Z,10Z,13Z,16Z,19Z)-OH(7)/17:0); PC(22:6(4Z,8Z,10Z,13Z,16Z,19Z)-OH(7)/18:0); PC(22:6(4Z,8Z,10Z,13Z,16Z,19Z)-OH(7)/18:1(11Z)); PC(22:6(4Z,8Z,10Z,13Z,16Z,19Z)-OH(7)/18:1(9Z)); PC(22:6(4Z,8Z,10Z,13Z,16Z,19Z)-OH(7)/18:2(9Z,12Z)); PC(22:6(4Z,8Z,10Z,13Z,16Z,19Z)-OH(7)/18:3(6Z,9Z,12Z)); PC(22:6(4Z,8Z,10Z,13Z,16Z,19Z)-OH(7)/18:3(9Z,12Z,15Z)); PC(22:6(4Z,8Z,10Z,13Z,16Z,19Z)-OH(7)/18:4(6Z,9Z,12Z,15Z)); PC(22:6(4Z,8Z,10Z,13Z,16Z,19Z)-OH(7)/20:0); PC(22:6(4Z,8Z,10Z,13Z,16Z,19Z)-OH(7)/20:1(11Z)); PC(22:6(4Z,8Z,10Z,13Z,16Z,19Z)-OH(7)/20:2(11Z,14Z)); PC(22:6(4Z,8Z,10Z,13Z,16Z,19Z)-OH(7)/20:3(5Z,8Z,11Z)); PC(22:6(4Z,8Z,10Z,13Z,16Z,19Z)-OH(7)/20:3(8Z,11Z,14Z)); PC(22:6(4Z,8Z,10Z,13Z,16Z,19Z)-OH(7)/20:4(5Z,8Z,11Z,14Z)); PC(22:6(4Z,8Z,10Z,13Z,16Z,19Z)-OH(7)/20:4(8Z,11Z,14Z,17Z)); PC(22:6(4Z,8Z,10Z,13Z,16Z,19Z)-OH(7)/20:5(5Z,8Z,11Z,14Z,17Z)); PC(22:6(4Z,8Z,10Z,13Z,16Z,19Z)-OH(7)/22:0); PC(22:6(4Z,8Z,10Z,13Z,16Z,19Z)-OH(7)/22:1(13Z)); PC(22:6(4Z,8Z,10Z,13Z,16Z,19Z)-OH(7)/22:2(13Z,16Z)); PC(22:6(4Z,8Z,10Z,13Z,16Z,19Z)-OH(7)/22:3(10Z,13Z,16Z)); PC(22:6(4Z,8Z,10Z,13Z,16Z,19Z)-OH(7)/22:4(7Z,10Z,13Z,16Z)); PC(22:6(4Z,8Z,10Z,13Z,16Z,19Z)-OH(7)/22:5(4Z,7Z,10Z,13Z,16Z)); PC(22:6(4Z,8Z,10Z,13Z,16Z,19Z)-OH(7)/22:5(7Z,10Z,13Z,16Z,19Z)); PC(22:6(4Z,8Z,10Z,13Z,16Z,19Z)-OH(7)/22:6(4Z,7Z,10Z,13Z,16Z,19Z)); PC(22:6(4Z,8Z,10Z,13Z,16Z,19Z)-OH(7)/24:0); PC(22:6(4Z,8Z,10Z,13Z,16Z,19Z)-OH(7)/24:1(15Z)); PC(22:6(4Z,8Z,10Z,13Z,16Z,19Z)-OH(7)/2:0); PC(22:6(4Z,8Z,10Z,13Z,16Z,19Z)-OH(7)/DiMe(11,3)); PC(22:6(4Z,8Z,10Z,13Z,16Z,19Z)-OH(7)/DiMe(11,5)); PC(22:6(4Z,8Z,10Z,13Z,16Z,19Z)-OH(7)/DiMe(13,5)); PC(22:6(4Z,8Z,10Z,13Z,16Z,19Z)-OH(7)/DiMe(9,3)); PC(22:6(4Z,8Z,10Z,13Z,16Z,19Z)-OH(7)/DiMe(9,5)); PC(22:6(4Z,8Z,10Z,13Z,16Z,19Z)-OH(7)/P-16:0); PC(22:6(4Z,8Z,10Z,13Z,16Z,19Z)-OH(7)/P-18:0); PC(22:6(4Z,8Z,10Z,13Z,16Z,19Z)-OH(7)/P-18:1(11Z)); PC(22:6(4Z,8Z,10Z,13Z,16Z,19Z)-OH(7)/P-18:1(9Z)); PC(22:6(5Z,7Z,10Z,13Z,16Z,19Z)-OH(4)/14:0); PC(22:6(5Z,7Z,10Z,13Z,16Z,19Z)-OH(4)/14:1(9Z)); PC(22:6(5Z,7Z,10Z,13Z,16Z,19Z)-OH(4)/15:0); PC(22:6(5Z,7Z,10Z,13Z,16Z,19Z)-OH(4)/16:0); PC(22:6(5Z,7Z,10Z,13Z,16Z,19Z)-OH(4)/16:1(9Z)); PC(22:6(5Z,7Z,10Z,13Z,16Z,19Z)-OH(4)/17:0); PC(22:6(5Z,7Z,10Z,13Z,16Z,19Z)-OH(4)/18:0); PC(22:6(5Z,7Z,10Z,13Z,16Z,19Z)-OH(4)/18:1(11Z)); PC(22:6(5Z,7Z,10Z,13Z,16Z,19Z)-OH(4)/18:1(9Z)); PC(22:6(5Z,7Z,10Z,13Z,16Z,19Z)-OH(4)/18:2(9Z,12Z)); PC(22:6(5Z,7Z,10Z,13Z,16Z,19Z)-OH(4)/18:3(6Z,9Z,12Z)); PC(22:6(5Z,7Z,10Z,13Z,16Z,19Z)-OH(4)/18:3(9Z,12Z,15Z)); PC(22:6(5Z,7Z,10Z,13Z,16Z,19Z)-OH(4)/18:4(6Z,9Z,12Z,15Z)); PC(22:6(5Z,7Z,10Z,13Z,16Z,19Z)-OH(4)/20:0); PC(22:6(5Z,7Z,10Z,13Z,16Z,19Z)-OH(4)/20:1(11Z)); PC(22:6(5Z,7Z,10Z,13Z,16Z,19Z)-OH(4)/20:2(11Z,14Z)); PC(22:6(5Z,7Z,10Z,13Z,16Z,19Z)-OH(4)/20:3(5Z,8Z,11Z)); PC(22:6(5Z,7Z,10Z,13Z,16Z,19Z)-OH(4)/20:3(8Z,11Z,14Z)); PC(22:6(5Z,7Z,10Z,13Z,16Z,19Z)-OH(4)/20:4(5Z,8Z,11Z,14Z)); PC(22:6(5Z,7Z,10Z,13Z,16Z,19Z)-OH(4)/20:4(8Z,11Z,14Z,17Z)); PC(22:6(5Z,7Z,10Z,13Z,16Z,19Z)-OH(4)/20:5(5Z,8Z,11Z,14Z,17Z)); PC(22:6(5Z,7Z,10Z,13Z,16Z,19Z)-OH(4)/22:0); PC(22:6(5Z,7Z,10Z,13Z,16Z,19Z)-OH(4)/22:1(13Z)); PC(22:6(5Z,7Z,10Z,13Z,16Z,19Z)-OH(4)/22:2(13Z,16Z)); PC(22:6(5Z,7Z,10Z,13Z,16Z,19Z)-OH(4)/22:3(10Z,13Z,16Z)); PC(22:6(5Z,7Z,10Z,13Z,16Z,19Z)-OH(4)/22:4(7Z,10Z,13Z,16Z)); PC(22:6(5Z,7Z,10Z,13Z,16Z,19Z)-OH(4)/22:5(4Z,7Z,10Z,13Z,16Z)); PC(22:6(5Z,7Z,10Z,13Z,16Z,19Z)-OH(4)/22:5(7Z,10Z,13Z,16Z,19Z)); PC(22:6(5Z,7Z,10Z,13Z,16Z,19Z)-OH(4)/22:6(4Z,7Z,10Z,13Z,16Z,19Z)); PC(22:6(5Z,7Z,10Z,13Z,16Z,19Z)-OH(4)/24:0); PC(22:6(5Z,7Z,10Z,13Z,16Z,19Z)-OH(4)/24:1(15Z)); PC(22:6(5Z,7Z,10Z,13Z,16Z,19Z)-OH(4)/2:0); PC(22:6(5Z,7Z,10Z,13Z,16Z,19Z)-OH(4)/DiMe(11,3)); PC(22:6(5Z,7Z,10Z,13Z,16Z,19Z)-OH(4)/DiMe(11,5)); PC(22:6(5Z,7Z,10Z,13Z,16Z,19Z)-OH(4)/DiMe(13,5)); PC(22:6(5Z,7Z,10Z,13Z,16Z,19Z)-OH(4)/DiMe(9,3)); PC(22:6(5Z,7Z,10Z,13Z,16Z,19Z)-OH(4)/DiMe(9,5)); PC(22:6(5Z,7Z,10Z,13Z,16Z,19Z)-OH(4)/P-16:0); PC(22:6(5Z,7Z,10Z,13Z,16Z,19Z)-OH(4)/P-18:0); PC(22:6(5Z,7Z,10Z,13Z,16Z,19Z)-OH(4)/P-18:1(11Z)); PC(22:6(5Z,7Z,10Z,13Z,16Z,19Z)-OH(4)/P-18:1(9Z)); PC(22:6(5Z,8E,10Z,13Z,15E,19Z)-2OH(7S, 17S)/14:0); PC(22:6(5Z,8E,10Z,13Z,15E,19Z)-2OH(7S, 17S)/14:1(9Z)); PC(22:6(5Z,8E,10Z,13Z,15E,19Z)-2OH(7S, 17S)/15:0); PC(22:6(5Z,8E,10Z,13Z,15E,19Z)-2OH(7S, 17S)/16:0); PC(22:6(5Z,8E,10Z,13Z,15E,19Z)-2OH(7S, 17S)/16:1(9Z)); PC(22:6(5Z,8E,10Z,13Z,15E,19Z)-2OH(7S, 17S)/17:0); PC(22:6(5Z,8E,10Z,13Z,15E,19Z)-2OH(7S, 17S)/18:0); PC(22:6(5Z,8E,10Z,13Z,15E,19Z)-2OH(7S, 17S)/18:1(11Z)); PC(22:6(5Z,8E,10Z,13Z,15E,19Z)-2OH(7S, 17S)/18:1(9Z)); PC(22:6(5Z,8E,10Z,13Z,15E,19Z)-2OH(7S, 17S)/18:2(9Z,12Z)); PC(22:6(5Z,8E,10Z,13Z,15E,19Z)-2OH(7S, 17S)/18:3(6Z,9Z,12Z)); PC(22:6(5Z,8E,10Z,13Z,15E,19Z)-2OH(7S, 17S)/18:3(9Z,12Z,15Z)); PC(22:6(5Z,8E,10Z,13Z,15E,19Z)-2OH(7S, 17S)/18:4(6Z,9Z,12Z,15Z)); PC(22:6(5Z,8E,10Z,13Z,15E,19Z)-2OH(7S, 17S)/20:0); PC(22:6(5Z,8E,10Z,13Z,15E,19Z)-2OH(7S, 17S)/20:1(11Z)); PC(22:6(5Z,8E,10Z,13Z,15E,19Z)-2OH(7S, 17S)/20:2(11Z,14Z)); PC(22:6(5Z,8E,10Z,13Z,15E,19Z)-2OH(7S, 17S)/20:3(5Z,8Z,11Z)); PC(22:6(5Z,8E,10Z,13Z,15E,19Z)-2OH(7S, 17S)/20:3(8Z,11Z,14Z)); PC(22:6(5Z,8E,10Z,13Z,15E,19Z)-2OH(7S, 17S)/20:4(5Z,8Z,11Z,14Z)); PC(22:6(5Z,8E,10Z,13Z,15E,19Z)-2OH(7S, 17S)/20:4(8Z,11Z,14Z,17Z)); PC(22:6(5Z,8E,10Z,13Z,15E,19Z)-2OH(7S, 17S)/20:5(5Z,8Z,11Z,14Z,17Z)); PC(22:6(5Z,8E,10Z,13Z,15E,19Z)-2OH(7S, 17S)/22:0); PC(22:6(5Z,8E,10Z,13Z,15E,19Z)-2OH(7S, 17S)/22:1(13Z)); PC(22:6(5Z,8E,10Z,13Z,15E,19Z)-2OH(7S, 17S)/22:2(13Z,16Z)); PC(22:6(5Z,8E,10Z,13Z,15E,19Z)-2OH(7S, 17S)/22:3(10Z,13Z,16Z)); PC(22:6(5Z,8E,10Z,13Z,15E,19Z)-2OH(7S, 17S)/22:4(7Z,10Z,13Z,16Z)); PC(22:6(5Z,8E,10Z,13Z,15E,19Z)-2OH(7S, 17S)/22:5(4Z,7Z,10Z,13Z,16Z)); PC(22:6(5Z,8E,10Z,13Z,15E,19Z)-2OH(7S, 17S)/22:5(7Z,10Z,13Z,16Z,19Z)); PC(22:6(5Z,8E,10Z,13Z,15E,19Z)-2OH(7S, 17S)/22:6(4Z,7Z,10Z,13Z,16Z,19Z)); PC(22:6(5Z,8E,10Z,13Z,15E,19Z)-2OH(7S, 17S)/24:0); PC(22:6(5Z,8E,10Z,13Z,15E,19Z)-2OH(7S, 17S)/24:1(15Z)); PC(22:6(5Z,8E,10Z,13Z,15E,19Z)-2OH(7S, 17S)/2:0); PC(22:6(5Z,8E,10Z,13Z,15E,19Z)-2OH(7S, 17S)/DiMe(11,3)); PC(22:6(5Z,8E,10Z,13Z,15E,19Z)-2OH(7S, 17S)/DiMe(11,5)); PC(22:6(5Z,8E,10Z,13Z,15E,19Z)-2OH(7S, 17S)/DiMe(13,5)); PC(22:6(5Z,8E,10Z,13Z,15E,19Z)-2OH(7S, 17S)/DiMe(9,3)); PC(22:6(5Z,8E,10Z,13Z,15E,19Z)-2OH(7S, 17S)/DiMe(9,5)); PC(22:6(5Z,8E,10Z,13Z,15E,19Z)-2OH(7S, 17S)/P-16:0); PC(22:6(5Z,8E,10Z,13Z,15E,19Z)-2OH(7S, 17S)/P-18:0); PC(22:6(5Z,8E,10Z,13Z,15E,19Z)-2OH(7S, 17S)/P-18:1(11Z)); PC(22:6(5Z,8E,10Z,13Z,15E,19Z)-2OH(7S, 17S)/P-18:1(9Z)); PC(24:0/18:1(12Z)-2OH(9,10)); PC(24:0/18:1(12Z)-O(9S,10R)); PC(24:0/18:1(9Z)-O(12,13)); PC(24:0/18:2(10E,12Z)+=O(9)); PC(24:0/18:2(9Z,11E)+=O(13)); PC(24:0/18:3(10,12,15)-OH(9)); PC(24:0/18:3(9,11,15)-OH(13)); PC(24:0/20:3(5Z,11Z,14Z)-O(8,9)); PC(24:0/20:3(5Z,8Z,11Z)-O(14R,15S)); PC(24:0/20:3(5Z,8Z,14Z)-O(11S,12R)); PC(24:0/20:3(6,8,11)-OH(5)); PC(24:0/20:3(8Z,11Z,14Z)-2OH(5,6)); PC(24:0/20:3(8Z,11Z,14Z)-O(5,6)); PC(24:0/20:4(5E,8Z,12Z,14Z)-OH(11R)); PC(24:0/20:4(5Z,7E,11Z,14Z)-OH(9)); PC(24:0/20:4(5Z,8Z,10E,14Z)-OH(12S)); PC(24:0/20:4(5Z,8Z,11Z,13E)+=O(15)); PC(24:0/20:4(5Z,8Z,11Z,13E)-OH(15S)); PC(24:0/20:4(5Z,8Z,11Z,14Z)-OH(16R)); PC(24:0/20:4(5Z,8Z,11Z,14Z)-OH(17)); PC(24:0/20:4(5Z,8Z,11Z,14Z)-OH(18R)); PC(24:0/20:4(5Z,8Z,11Z,14Z)-OH(19S)); PC(24:0/20:4(5Z,8Z,11Z,14Z)-OH(20)); PC(24:0/20:4(6E,8Z,11Z,13E)-2OH(5S,15S)); PC(24:0/20:4(6E,8Z,11Z,14Z)+=O(5)); PC(24:0/20:4(6E,8Z,11Z,14Z)-OH(5S)); PC(24:0/20:4(6Z,8E,10E,14Z)-2OH(5S,12R)); PC(24:0/20:4(7E,9E,11Z,13E)-3OH(5S,6R,15S)); PC(24:0/20:4(8Z,11Z,14Z,17Z)-2OH(5S,6R)); PC(24:0/20:5(5Z,8Z,10E,14Z,17Z)-OH(12)); PC(24:0/20:5(5Z,8Z,11Z,14Z,16E)-OH(18)); PC(24:0/20:5(5Z,8Z,11Z,14Z,16E)-OH(18R)); PC(24:0/20:5(6E,8Z,11Z,14Z,17Z)-OH(5)); PC(24:0/20:5(7Z,9Z,11E,13E,17Z)-3OH(5,6,15)); PC(24:0/22:5(4Z,7Z,10Z,13Z,19Z)-O(16,17)); PC(24:0/22:6(4Z,7Z,10Z,12E,16Z,19Z)-OH(14)); PC(24:0/22:6(4Z,7Z,10Z,13E,15E,19Z)-OH(17)); PC(24:0/22:6(4Z,7Z,11E,13Z,15E,19Z)-2OH(10S,17)); PC(24:0/22:6(4Z,8Z,10Z,13Z,16Z,19Z)-OH(7)); PC(24:0/22:6(5Z,7Z,10Z,13Z,16Z,19Z)-OH(4))